# Cardiolipin Biosynthesis CL(18:0/16:0/18:4(6Z,9Z,12Z,15Z)/22:6(4Z,7Z,10Z,13Z,16Z,19Z)) (SMP0212101)

Organism: Homo sapiens
Category: Metabolite Pathway / Metabolic

## Summary
Cardiolipin (CL) is an important component of the inner mitochondrial membrane where it constitutes about 20% of the total lipid composition. It is essential for the optimal function of numerous enzymes that are involved in mitochondrial energy metabolism (Wikipedia). Cardiolipin biosynthesis occurs mainly in the mitochondria, but there also exists an alternative synthesis route for CDP-diacylglycerol that takes place in the endoplasmic reticulum. This second route may supplement this pathway. All membrane-localized enzymes are coloured dark green in the image. First, dihydroxyacetone phosphate (or glycerone phosphate) from glycolysis is used by the cytosolic enzyme glycerol-3-phosphate dehydrogenase [NAD(+)] to synthesize sn-glycerol 3-phosphate. Second, the mitochondrial outer membrane enzyme glycerol-3-phosphate acyltransferase esterifies an acyl-group to the sn-1 position of sn-glycerol 3-phosphate to form 1-acyl-sn-glycerol 3-phosphate (lysophosphatidic acid or LPA). Third, the enzyme 1-acyl-sn-glycerol-3-phosphate acyltransferase converts LPA into phosphatidic acid (PA or 1,2-diacyl-sn-glycerol 3-phosphate) by esterifying an acyl-group to the sn-2 position of the glycerol backbone. PA is then transferred to the inner mitochondrial membrane to continue cardiolipin synthesis. Fourth, magnesium-dependent phosphatidate cytidylyltransferase catalyzes the conversion of PA into CDP-diacylglycerol. Fifth, CDP-diacylglycerol--glycerol-3-phosphate 3-phosphatidyltransferase synthesizes phosphatidylglycerophosphate (PGP). Sixth, phosphatidylglycerophosphatase and protein-tyrosine phosphatase dephosphorylates PGP to form phosphatidylglycerol (PG). Last, cardiolipin synthase catalyzes the synthesis of cardiolipin by transferring a phosphatidyl group from a second CDP-diacylglycerol to PG. It requires a divalent metal cation cofactor.

## Reactions among these elements
1. Cytidine triphosphate + PA(18:0/16:0) => Pyrophosphate + CDP-DG(18:0/16:0); enzyme: Phosphatidate cytidylyltransferase 2 (CDS2)
2. Dihydroxyacetone phosphate + NADH => Glycerol 3-phosphate + NAD; enzyme: Glycerol-3-phosphate dehydrogenase [NAD(+)], cytoplasmic (GPD1)
3. CDP-DG(18:0/16:0) + Glycerol 3-phosphate => PGP(18:0/16:0) + Cytidine monophosphate; enzyme: CDP-diacylglycerol--glycerol-3-phosphate 3-phosphatidyltransferase, mitochondrial (PGS1)

## Proteins
Glycerol-3-phosphate dehydrogenase [NAD(+)], cytoplasmic (GPD1, P21695); 1-Acyl-sn-glycerol-3-phosphate acyltransferase epsilon (AGPAT5, Q9NUQ2); Phosphatidate cytidylyltransferase 2 (CDS2, O95674); CDP-diacylglycerol--glycerol-3-phosphate 3-phosphatidyltransferase, mitochondrial (PGS1, Q32NB8); Phosphatidylglycerophosphatase and protein-tyrosine phosphatase 1 (PTPMT1, Q8WUK0); Cardiolipin synthase (CRLS1, Q9UJA2); Glycerol-3-phosphate acyltransferase

## Genes in the diagram
GPAM

## Metabolites
CDP-DG(18:0/16:0); Coenzyme A; Cytidine monophosphate; Cytidine triphosphate; Dihydroxyacetone phosphate; Glycerol 3-phosphate; Heptadecanoyl-CoA; Hydrogen Ion; LysoPA(18:0/0:0); NAD; NADH; PA(18:0/16:0); PG(16:0/16:0); PGP(18:0/16:0); Phosphate; Pyrophosphate; Water

## References
PMID 16678169, PMID 21173190, PMID 22409430, PMID 16460752, PMID 24549054, PMID 7772607, PMID 14702039, PMID 17974005